One subsystem of 729.347 (emmamglass/PATHGENN), a genome-scale metabolic model of Parahaemophilus parainfluenzae: 78 reactions and 76 genes.
The model file names no subsystems; reactions are grouped by the subsystem or pathway that their identifiers have in BiGG, VMH, KEGG or MetaCyc, so a group may be only a fragment of its pathway.
Identifiers like hpr:PARA_15110 are KEGG genes, often of other species, which seem to stand in for this genome's matching genes.

- GDP + Phosphoenolpyruvate + H+ ⇌ Pyruvate + GTP in the cytosol. GTP:pyruvate 2-O-phosphotransferase (EC 2.7.1.40), encoded by hpr:PARA_15110.
- dGDP + Phosphoenolpyruvate + H+ ⇌ dGTP + Pyruvate in the cytosol. dATP:pyruvate O2-phosphotransferase (EC 2.7.1.40), encoded by hpr:PARA_15110.
- dADP + Phosphoenolpyruvate + H+ ⇌ dATP + Pyruvate in the cytosol. dATP:pyruvate 2-O-phosphotransferase (EC 2.7.1.40), encoded by hpr:PARA_15110.
- ATP + dADP ⇌ ADP + dATP in the cytosol. Dadp Phosphotransferase (EC 2.7.4.6), encoded by hpr:PARA_02700.
- H2O + dGTP ⇌ Deoxyguanosine + H+ + Triphosphate in the cytosol. dGTP triphosphohydrolase (EC 3.1.5.1), encoded by hpr:PARA_15850.
- H2O + dGTP → PPi + 2 H+ + dGMP in the cytosol. 2'-Deoxyguanosine 5'-triphosphate diphosphohydrolase (EC 3.6.1.-, 3.6.1.19), encoded by cst:CLOST_0588 or hpr:PARA_03100.
- dGMP + H2O → Phosphate + Deoxyguanosine in the cytosol. 2'-Deoxyguanosine 5'-monophosphate phosphohydrolase (EC 3.1.3.5), encoded by hpr:PARA_19490 or hip:CGSHiEE_04680 or hay:C3V42_06475 or bana:BARAN1_0251 or hiw:NTHI477_00146 or vpn:A21D_00711 or hpr:PARA_12590 or hpr:PARA_07480.
- ATP + H+ + dGMP ⇌ ADP + dGDP in the cytosol. Dgmp Phosphotransferase (EC 2.7.4.12, 2.7.4.8), encoded by hpr:PARA_20010.
- GDP + trdrd ⇌ H2O + dGDP + trdox in the cytosol. 2'-Deoxyguanosine 5'-diphosphate:oxidized-thioredoxin (EC 1.17.4.1), encoded by oat:OAN307_c37770 or hpr:PARA_18200 or abra:BN85316640 or hpr:PARA_18220.
- ATP + dGDP ⇌ ADP + dGTP in the cytosol. Dgdp Phosphotransferase (EC 2.7.4.6), encoded by hpr:PARA_02700.
- ADP + trdrd ⇌ H2O + dADP + trdox in the cytosol. 2'-Deoxyadenosine 5'-diphosphate:oxidized-thioredoxin (EC 1.17.4.1), encoded by oat:OAN307_c37770 or hpr:PARA_18200 or abra:BN85316640 or hpr:PARA_18220.
- ATP + H+ + dAMP ⇌ ADP + dADP in the cytosol. Atp:Damp Phosphotransferase (EC 2.7.4.11, 2.7.4.3), encoded by hpr:PARA_01310.
- H2O + ATP → ADP + Phosphate + H+ in the cytosol. 3.6.4.9-RXN (EC 3.6.1.15, 3.6.1.3, 3.6.1.5), encoded by rub:GBA63_18945 or vqi:CCZ37_06415 or gps:C427_1952 or gms:SOIL9_02260 or hpr:PARA_03980 or fpei:C4N17_04665 or hpr:PARA_10380 or mmh:Mmah_1006.
- ATP → cAMP + PPi + H+ in the cytosol. Adenylate Cyclase, Nucleus (EC 4.6.1.1), encoded by hpr:PARA_04950 or oni:Osc7112_5017 or dfe:Dfer_0962 or lfs:HFV01_24045 or arp:NIES39_E02730.
- H2O + cAMP → AMP + H+ in the cytosol. Adenosine 3',5'-Phosphate 5'-Nucleotidohydrolase, Nucleus (EC 3.1.4.17, 3.1.4.53), encoded by hpr:PARA_13190.
- GTP → cGMP + PPi + H+ in the cytosol. Guanylate Cyclase, Nucleus (EC 4.6.1.1, 4.6.1.2), encoded by hpr:PARA_04950 or oni:Osc7112_5017 or dfe:Dfer_0962 or lfs:HFV01_24045 or arp:NIES39_E02730.
- H2O + AMP ⇌ alpha-D-Ribose 5-phosphate + Adenine in the cytosol. Amp Phosphoribohydrolase (EC 3.2.2.4), encoded by mann:GM695_05425.
- Adenosine + Phosphate ⇌ Adenine + Ribose 1-phosphate in the cytosol. Purine Nucleoside Phosphorylase (EC 2.4.2.1), encoded by hpr:PARA_07770.
- Adenine + deoxyribose-1-phosphate → Deoxyadenosine + Phosphate in the cytosol. Deoxyadenosine:orthophosphate ribosyltransferase (EC 2.4.2.1), encoded by hpr:PARA_07770.
- PRPP + Adenine → PPi + AMP + H+ in the cytosol. ADENPRIBOSYLTRAN-RXN (EC 2.4.2.7, 2.4.2.8), encoded by hpr:PARA_19050 or syf:Synpcc7942_2454 or hpr:PARA_13060.
- HYXN + Ribose 1-phosphate → Inosine + Phosphate in the cytosol. Inosine:Phosphate Alpha-D-Ribosyltransferase (EC 2.4.2.1, 2.4.2.15), encoded by hpr:PARA_07770.
- H2O + IMP ⇌ Phosphate + Inosine in the cytosol. 5'-AMP nucleotidase (EC 3.1.3.5, 3.1.3.99), encoded by hip:CGSHiEE_04680 or hay:C3V42_06475 or bana:BARAN1_0251 or hiw:NTHI477_00146 or vpn:A21D_00711 or hpr:PARA_12590 or hpr:PARA_07480.
- XAN + Ribose 1-phosphate → Xanthosine + Phosphate in the cytosol. Xanthosine:Orthophosphate Ribosyltransferase (EC 2.4.2.-, 2.4.2.1), encoded by hpr:PARA_07770.
- Guanine + Ribose 1-phosphate → Guanosine + Phosphate in the cytosol. Purine Nucleoside Phosphorylase (EC 2.4.2.1, 2.4.2.15), encoded by hpr:PARA_07770.
- H2O + GMP ⇌ Phosphate + Guanosine in the cytosol. 5'-AMP nucleotidase (EC 3.1.3.5), encoded by hip:CGSHiEE_04680 or hay:C3V42_06475 or bana:BARAN1_0251 or hiw:NTHI477_00146 or vpn:A21D_00711 or hpr:PARA_12590 or hpr:PARA_07480.
- PPi + APS → Sulfate + ATP in the cytosol. Sulfate Adenylyltransferase (EC 2.7.7.4), encoded by pla:Plav_3064 or rpe:RPE_1761 or alus:STSP2_00020 or vta:A2771 or nio:NITINOP_1277 or mph:MLP_23340 or gbm:Gbem_1629.
- ATP + APS ⇌ ADP + 3-phosphoadenylylsulfate + H+ in the cytosol. Adenylylsulfate Kinase (EC 2.7.1.25), encoded by pla:Plav_3064 or rpe:RPE_1761 or alus:STSP2_00020 or nio:NITINOP_1277.
- ATP + GTP ⇌ AMP + 2 H+ + Guanosine 5'-triphosphate,3'-diphosphate in the cytosol. Gtp Diphosphokinase (EC 2.7.6.5), encoded by hpr:PARA_02970 or hpr:PARA_19990.
- Guanosine 5'-triphosphate,3'-diphosphate + H2O → Guanosine 3',5'-bis(diphosphate) + Phosphate + H+ in the cytosol. Guanosine-5'-Triphosphate,3'-Diphosphate Pyrophosphatase (EC 3.6.1.11, 3.6.1.40), encoded by tav:G4V39_10830 or cthi:THC_1650 or tid:Thein_0147 or hpr:PARA_06130.
- H2O + Guanosine 3',5'-bis(diphosphate) → PPi + GDP in the cytosol. Guanosine-3',5'-bis(diphosphate) 3'-pyrophosphohydrolase (EC 3.1.7.2), encoded by hpr:PARA_19990.
- Guanine + deoxyribose-1-phosphate → Deoxyguanosine + Phosphate in the cytosol. Deoxyguanosine:orthophosphate ribosyltransferase (EC 2.4.2.1, 2.4.2.4), encoded by hpr:PARA_07770.
- HYXN + deoxyribose-1-phosphate → Deoxyinosine + Phosphate in the cytosol. Deoxyinosine:orthophosphate ribosyltransferase (EC 2.4.2.1, 2.4.2.4), encoded by hpr:PARA_07770.
- dAMP + H2O → Phosphate + Deoxyadenosine in the cytosol. 2'-Deoxyadenosine 5'-monophosphate phosphohydrolase (EC 3.1.3.5), encoded by hpr:PARA_19490 or hip:CGSHiEE_04680 or hay:C3V42_06475 or bana:BARAN1_0251 or hiw:NTHI477_00146 or vpn:A21D_00711 or hpr:PARA_12590 or hpr:PARA_07480.
- ADPribose + H2O → AMP + 2 H+ + ribose-5-phosphate in the cytosol. Adp-Ribose Pyrophosphatase (EC 3.6.1.-, 3.6.1.13, 3.6.1.21), encoded by hpr:PARA_07360 or hpr:PARA_13180.
- PRPP + XAN → XMP + PPi + H+ in the cytosol. Xmp:Pyrophosphate Phosphoribosyltransferase (EC 2.4.2.22, 2.4.2.8), encoded by hpr:PARA_05510 or hpr:PARA_13060.
- H2O + NAD + IMP ⇌ NADH + H+ + XMP in the cytosol. IMP dehydrogenase (EC 1.1.1.205), encoded by hpr:PARA_13960.
- H2O + XMP → Phosphate + Xanthosine in the cytosol. Xanthosine 5'-Phosphate Phosphohydrolase (EC 3.1.3.5), encoded by hip:CGSHiEE_04680 or hay:C3V42_06475 or bana:BARAN1_0251 or hiw:NTHI477_00146 or vpn:A21D_00711 or hpr:PARA_12590 or hpr:PARA_07480.
- ATP + NH3 + XMP → PPi + AMP + 3 H+ + GMP in the cytosol. Gmp Synthetase (EC 6.3.4.1, 6.3.5.2), encoded by hpr:PARA_13950 or lsz:JCM16776_0247.
- ATP + H+ + GMP ⇌ ADP + GDP in the cytosol. Guanylate Kinase (EC 2.7.4.8), encoded by hpr:PARA_20010.
- H2O + ATP + L-Glutamine + XMP → PPi + AMP + L-Glutamate + 3 H+ + GMP in the cytosol. GMP synthase (EC 6.3.5.2), encoded by hpr:PARA_13950 or lsz:JCM16776_0247.
- PRPP + Guanine → GMP + PPi + H+ in the cytosol. Diphosphate 5-Phospho-Alpha-D-Ribosyltransferase (EC 2.4.2.22, 2.4.2.7, 2.4.2.8), encoded by hpr:PARA_05510 or hpr:PARA_19050 or syf:Synpcc7942_2454 or hpr:PARA_13060.
- ATP + AMP + H+ ⇌ 2 ADP in the cytosol. Adenylokinase (EC 2.7.4.3), encoded by hpr:PARA_01310.
- 5-Amino-4-imidazolecarboxyamide + PRPP → AICAR + PPi + H+ in the cytosol. 1-(5'-Phosphoribosyl)-5-Amino-4-Imidazolecarboxamide:Pyrophosphate Phosphoribosyltransferase (EC 2.4.2.7), encoded by hpr:PARA_19050 or syf:Synpcc7942_2454.
- AICAR + 10-Formyltetrahydrofolate ⇌ FAICAR + Tetrahydrofolate in the cytosol. 10-Formyltetrahydrofolate:5'-phosphoribosyl-5-amino-4- (EC 2.1.2.3), encoded by hpr:PARA_01660.
- 10-Formyltetrahydrofolate + GAR ⇌ H+ + Tetrahydrofolate + N-Formyl-GAR in the cytosol. Phosphoribosylglycinamide Formyltransferase (EC 2.1.2.2), encoded by hpr:PARA_10540 or hpr:PARA_06080.
- H2O + ATP + L-Glutamine + N-Formyl-GAR → 5'-Phosphoribosylformylglycinamidine + ADP + Phosphate + L-Glutamate + H+ in the cytosol. Phosphoribosylformylglycinamidine Synthase (EC 6.3.5.3), encoded by hpr:PARA_07570.
- ATP + 5'-Phosphoribosylformylglycinamidine ⇌ AIR + ADP + Phosphate + H+ in the cytosol. Phosphoribosylformylglycinamidine Cyclo-Ligase (EC 6.3.3.1), encoded by hpr:PARA_10550.
- ATP + H2CO3 + AIR → 5-phosphoribosyl-5-carboxyaminoimidazole + ADP + Phosphate + 2 H+ in the cytosol. 5-Amino-1-(5-Phospho-D-Ribosyl)Imidazole:Carbon-Dioxide Ligase (Adp-Forming) (EC 6.3.4.18), encoded by hpr:PARA_16680.
- FAICAR → H2O + IMP in the cytosol. IMP 1,2-hydrolase (decyclizing) (EC 2.1.2.3, 3.5.4.10), encoded by hpr:PARA_01660.
- L-Aspartate + IMP + GTP → Adenylosuccinate + Phosphate + GDP + 2 H+ in the cytosol. ADENYLOSUCCINATE-SYNTHASE-RXN (EC 6.3.4.4), encoded by hpr:PARA_14690.
- Adenylosuccinate ⇌ AMP + Fumarate in the cytosol. 6-N-(1,2-dicarboxyethyl)AMP AMP-lyase (EC 4.3.2.2), encoded by hpr:PARA_07710 or psts:E05_36400.
- SAICAR ⇌ Fumarate + AICAR in the cytosol. 6-N-(1,2-Dicarboxyethyl)Amp Amp-Lyase (EC 4.3.2.2), encoded by hpr:PARA_07710 or psts:E05_36400.
- H2O + AMP → Phosphate + Adenosine in the cytosol. 5'-Nucleotidase (EC 3.1.3.5), encoded by hip:CGSHiEE_04680 or hay:C3V42_06475 or bana:BARAN1_0251 or hiw:NTHI477_00146 or vpn:A21D_00711 or hpr:PARA_12590 or hpr:PARA_07480.
- 2',3'-Cyclic GMP + H2O ⇌ Gp + H+ in the cytosol. 2',3'-Cyclic GMP 3'-nucleotidohydrolase (EC 3.1.4.16), encoded by hpr:PARA_03910 or hpr:PARA_05640 or vpn:A21D_00711.
- H2O + Gp → Phosphate + Guanosine in the cytosol. 3'-nucleotidase (GMP) (EC 3.1.3.6), encoded by hpr:PARA_03910 or hpr:PARA_05640 or vpn:A21D_00711.
- 2',3'-Cyclic AMP + H2O ⇌ 3'-AMP + H+ in the cytosol. 2',3'-Cyclic AMP 3'-nucleotidohydrolase (EC 3.1.4.16), encoded by hpr:PARA_03910 or hpr:PARA_05640 or vpn:A21D_00711.
- H2O + 3'-AMP → Phosphate + Adenosine in the cytosol. 3'-Adenosine monophosphate phosphohydrolase (EC 3.1.3.6), encoded by hpr:PARA_03910 or hpr:PARA_05640 or vpn:A21D_00711.
- 5'-Phosphoribosyl-4-carboxy-5-aminoimidazole + ATP + L-Aspartate → ADP + Phosphate + 2 H+ + SAICAR in the cytosol. Phosphoribosylaminoimidazole-Succinocarboxamide Synthetase (EC 6.3.2.6), encoded by hpr:PARA_19180.
- Urate + NADH + O2 + H+ → 5-Hydroxyisourate + H2O + NAD in the cytosol. Urate,Nadh:Oxygen Oxidoreductase (5-Hydroxyisourate Forming) (EC 1.14.13.113), encoded by kgy:EHF36_08190.
- 5'-Phosphoribosyl-4-carboxy-5-aminoimidazole → 5-phosphoribosyl-5-carboxyaminoimidazole + H+ in the cytosol. 5-carboxyamino-1-(5-phospho-D-ribosyl)imidazole carboxymutase (EC 5.4.99.18), encoded by hpr:PARA_16670.
- H2O + GTP → PPi + 2 H+ + GMP in the cytosol. GTP diphosphohydrolase (diphosphate-forming) (EC 3.6.1.19, 3.6.1.8), encoded by cst:CLOST_0588 or hpr:PARA_03100 or hpr:PARA_03980.
- H2O + L-Glutamine + PRPP → PPi + L-Glutamate + H+ + 5-Phosphoribosylamine in the cytosol. Glutamine Ribosylpyrophosphate 5-Phosphate Amidotransferase (EC 2.4.2.14), encoded by hpr:PARA_17210.
- 5-Phosphoribosylamine + ATP + Glycine → GAR + ADP + Phosphate + H+ in the cytosol. Phosphoribosylglycinamide Synthetase (EC 6.3.4.13), encoded by hpr:PARA_01650.
- XppppX + H2O → H+ + XMP + XTP in the cytosol. P1,P4-Bis(5'-nucleosyl)-tetraphosphate nucleotidohydrolase (EC 3.6.1.17), encoded by tne:Tneu_1993.
- XTP + H2O → PPi + 2 H+ + XMP in the cytosol. XTP pyrophosphohydrolase (EC 3.6.1.-, 3.6.1.19, 3.6.1.66), encoded by cst:CLOST_0588 or hpr:PARA_03100.
- GppppG + H2O → GTP + H+ + GMP in the cytosol. Bis(5'-Nucleosyl)-Tetraphosphatase (Asymmetrical) (EC 3.6.1.17), encoded by tne:Tneu_1993.
- H2O + ATP → PPi + AMP + 2 H+ in the cytosol. ATP Pyrophosphatase (EC 3.6.1.8), encoded by hpr:PARA_03980.
- ATP + APS → Sulfate + H+ + AppppA in the cytosol. APS:ATP adenylyltransferase (EC 2.7.7.53), encoded by pfi:PFC_04760.
- AppppA + H2O ⇌ 2 ADP in the cytosol. Bis(5'-Nucleosyl)-Tetraphosphatase (Symmetrical) (EC 3.6.1.41), encoded by hie:R2846_0032.
- H2O + AppppA ⇌ ATP + AMP + H+ in the cytosol. P1,P4-Bis(5'-Adenosyl)-Tetraphosphate Adenylohydrolase (EC 3.6.1.17, 3.6.1.61), encoded by tne:Tneu_1993.
- ATP + ADP → Phosphate + H+ + AppppA in the cytosol. ADP:ATP adenylyltransferase (EC 2.7.7.53), encoded by pfi:PFC_04760.
- PRPP + HYXN → PPi + H+ + IMP in the cytosol. Hypoxanthine Phosphoribosyltransferase (EC 2.4.2.8), encoded by hpr:PARA_13060.
- ATP + IDP ⇌ ADP + ITP in the cytosol. ATP:IDP phosphotransferase (EC 2.7.4.6), encoded by hpr:PARA_02700.
- H2O + ITP → PPi + 2 H+ + IMP in the cytosol. Inosine 5'-triphosphate pyrophosphohydrolase (EC 3.6.1.-, 3.6.1.19, 3.6.1.8), encoded by cst:CLOST_0588 or hpr:PARA_03100 or hpr:PARA_03980.
- →. ATP:ADP phosphatransferase, encoded by hpr:PARA_02700. Closed in the default model.
- ATP + GDP ⇌ ADP + GTP in the cytosol. Gdp Phosphotransferase (EC 2.7.4.6), encoded by hpr:PARA_02700.
- dIDP + ATP ⇌ dITP + ADP in the cytosol. Atp:Didp Phosphotransferase (EC 2.7.4.6), encoded by hpr:PARA_02700.
- dITP + H2O → dIMP + PPi + 2 H+ in the cytosol. 2'-Deoxyinosine-5'-triphosphate pyrophosphohydrolase (EC 3.6.1.-, 3.6.1.19), encoded by cst:CLOST_0588 or hpr:PARA_03100.

Genes: hpr:PARA_15110, hpr:PARA_14690, rub:GBA63_18945, vqi:CCZ37_06415, gps:C427_1952, gms:SOIL9_02260, hpr:PARA_03980, fpei:C4N17_04665, hpr:PARA_10380, mmh:Mmah_1006, hpr:PARA_04950, oni:Osc7112_5017, dfe:Dfer_0962, lfs:HFV01_24045, arp:NIES39_E02730, mann:GM695_05425, tav:G4V39_10830, cthi:THC_1650, tid:Thein_0147, hpr:PARA_06130, pla:Plav_3064, rpe:RPE_1761, alus:STSP2_00020, vta:A2771, nio:NITINOP_1277, mph:MLP_23340, gbm:Gbem_1629, hpr:PARA_02970, hpr:PARA_19990, hpr:PARA_07770, hpr:PARA_19490, hip:CGSHiEE_04680, hay:C3V42_06475, bana:BARAN1_0251, hiw:NTHI477_00146, vpn:A21D_00711, hpr:PARA_12590, hpr:PARA_07480, hpr:PARA_01650, hpr:PARA_01660, hpr:PARA_07360, hpr:PARA_13180, hpr:PARA_05510, hpr:PARA_13060, hpr:PARA_19050, syf:Synpcc7942_2454, hpr:PARA_13960, hpr:PARA_01310, hpr:PARA_07710, psts:E05_36400, hpr:PARA_10540, hpr:PARA_06080, hpr:PARA_20010, hpr:PARA_03910, hpr:PARA_05640, hpr:PARA_13190, oat:OAN307_c37770, hpr:PARA_18200, abra:BN85316640, hpr:PARA_18220, hpr:PARA_19180, kgy:EHF36_08190, hpr:PARA_15850, hpr:PARA_16670, hpr:PARA_07570, hie:R2846_0032, cst:CLOST_0588, hpr:PARA_03100, hpr:PARA_10550, hpr:PARA_17210, hpr:PARA_16680, hpr:PARA_13950, lsz:JCM16776_0247, tne:Tneu_1993, pfi:PFC_04760, hpr:PARA_02700

Subsystem: Purine metabolism